One subsystem of 2_gapfilling_blastp (AuReMe/MeneVal), a genome-scale metabolic model of an organism or community that the file does not name: 4 reactions and 18 genes.

1. Inosine-5'-monophosphate dehydrogenase
   NAD+ + IMP + H2O ⇌ XMP + NADH + H+  (cytosol)
   Genes: (c3262) or (c3027) or (c3957) or (c0743)

2. Xanthosine 5'-phosphate phosphohydrolase
   XMP + H2O → xanthosine + phosphate  (cytosol)
   Genes: (c3311) or (c0600) or (c5454) or (c2832) or (c4895 and c4898 and c4896) or (c0750) or (c4898) or (c4895)

3. Purine nucleoside phosphorylase
   xanthosine + phosphate → xanthine + α-D-ribose-1-phosphate  (cytosol)
   Genes: (c5468) or (c2940)

4. Xanthine dehydrogenase
   H2O + xanthine + NAD+ ⇌ H+ + urate + NADH  (cytosol)
   Genes: (c3444) or (c3445) or (c3446) or (c3453)

Genes: c3262, c3027, c3957, c0743, c3444, c3445, c3446, c3453, c5468, c2940, c3311, c0600, c5454, c2832, c4895, c4898, c4896, c0750

Subsystem: inosine 5'-phosphate degradation